585528.6 (emmamglass/bacterialvaginosis_interactions): Ubiquinone and other terpenoid-quinone biosynthesis
Organism: Gardnerella vaginalis ATCC 14018 = JCM 11026
7 reactions and 3 genes.
The model file names no subsystems; reactions are grouped by the subsystem or pathway that their identifiers have in BiGG, VMH, KEGG or MetaCyc, so a group may be only a fragment of its pathway.
Identifiers like mbar:MSBR2_2594 are KEGG genes, often of other species, which seem to stand in for this genome's matching genes.

1. R08774, EC 2.1.1.201
   S-Adenosyl-L-methionine + 2-Polyprenyl-6-methoxy-1,4-benzoquinone <-> 2-Polyprenyl-3-methyl-6-methoxy-1,4-benzoquinone + S-Adenosyl-homocysteine + H+  (cytosol)
   Genes: mbar:MSBR2_2594

2. S-Adenosyl-L-Methione:Demethylmenaquinone Methyltransferase, EC 2.1.1.163
   2dmmq7 + S-Adenosyl-L-methionine <-> mql7 + S-Adenosyl-homocysteine + H+  (cytosol)
   Genes: mbar:MSBR2_2594

3. S-adenosyl-L-methione:demethylmenaquinol methyltransferase, EC 2.1.1.163
   Demethylmenaquinol + S-Adenosyl-L-methionine <-> Menaquinol + S-Adenosyl-homocysteine + H+  (cytosol)
   Genes: mbar:MSBR2_2594

4. rxn03397_c, EC 2.1.1.201
   2-Octaprenyl-6-methoxy-1,4-benzoquinone + S-Adenosyl-L-methionine -> 2-Octaprenyl-3-methyl-6-methoxy-1,4-benzoquinone + S-Adenosyl-homocysteine + H+  (cytosol)
   Genes: mbar:MSBR2_2594

5. rxn04673, EC 2.5.1.-
   1-4-Dihydroxy-2-naphthoate + Phytyl diphosphate -> Demethylphylloquinone + CO2 + PPi + 2 H+  (cytosol)
   Genes: gvg:HMPREF0421_20560

6. rxn04674, EC 2.1.1.163
   Demethylphylloquinone + S-Adenosyl-L-methionine -> Vitamin K1 + S-Adenosyl-homocysteine + H+  (cytosol)
   Genes: mbar:MSBR2_2594

7. Tyrosine Transaminase, EC 2.6.1.1, 2.6.1.5, 2.6.1.57
   L-Tyrosine + 2-Oxoglutarate <-> L-Glutamate + p-hydroxyphenylpyruvate  (cytosol)
   Genes: gvg:HMPREF0421_21299

Genes: mbar:MSBR2_2594, gvg:HMPREF0421_20560, gvg:HMPREF0421_21299